One subsystem of Lactobacillus delbrueckii subsp. bulgaricus strain Vib27 (Tjmoutinho/Lactobacillus), a genome-scale metabolic model of Lactobacillus delbrueckii subsp. bulgaricus: 9 reactions and 8 genes.
The model file names no subsystems; reactions are grouped by the subsystem or pathway that their identifiers have in BiGG, VMH, KEGG or MetaCyc, so a group may be only a fragment of its pathway.

- ATP + Mevalonic acid ⇌ ADP + H+ + 5-phosphomevalonate in the cytosol. ATP:(R)-mevalonate 5-phosphotransferase (EC 2.7.1.36), encoded by 1585_._10_._peg_._1869 or 1585_._10_._peg_._8.
- ATP + H+ + 5-phosphomevalonate ⇌ ADP + 5-diphosphomevalonate in the cytosol. ATP:(R)-5-phosphomevalonate phosphotransferase (EC 2.7.4.2), encoded by 1585_._10_._peg_._1867.
- ATP + 5-diphosphomevalonate → ADP + Phosphate + CO2 + Isopentenyldiphosphate in the cytosol. ATP:(R)-5-diphosphomevalonate carboxy-lyase (adding ATP; isopentenyl-diphosphate-forming) (EC 4.1.1.33), encoded by 1585_._10_._peg_._1868.
- Isopentenyldiphosphate ⇌ DMAPP in the cytosol. Isopentenyl-diphosphate delta3-delta2-isomerase (EC 5.3.3.2), encoded by 1585_._10_._peg_._1866.
- Isopentenyldiphosphate + DMAPP → PPi + H+ + Geranyldiphosphate in the cytosol. Dimethylallyl-diphosphate:isopentenyl-diphosphate (EC 2.5.1.1), encoded by 1585_._10_._peg_._1153.
- Isopentenyldiphosphate + Geranyldiphosphate → PPi + H+ + Farnesyldiphosphate in the cytosol. Geranyl-diphosphate:isopentenyl-diphosphate geranyltrans-transferase (EC 2.5.1.10), encoded by 1585_._10_._peg_._1153 or 1585_._10_._peg_._1153.
- 8 Isopentenyldiphosphate + Farnesyldiphosphate ⇌ 8 PPi + 8 H+ + Bactoprenyl diphosphate in the cytosol. Undecaprenyl diphosphate synthase (EC 2.5.1.31), encoded by 1585_._10_._peg_._1081.
- 3 Isopentenyldiphosphate + Farnesyldiphosphate → 3 PPi + 3 H+ + all-trans-Hexaprenyl diphosphate in the cytosol. (2E,6E)-farnesyl-diphosphate:isopentenyl-diphosphate farnesyltranstransferase (adding 3 isopentenyl units) (EC 2.5.1.83), no gene assigned.
- 2 NAD + CoA + Mevalonic acid ⇌ 2 NADH + 2 H+ + HMG-CoA in the cytosol. (R)-Mevalonate:NAD+ oxidoreductase (CoA-acetylating) (EC 1.1.1.88), encoded by 1585_._10_._peg_._1602.

Subsystem: Terpenoid backbone biosynthesis